Path2Models BMID000000142326: Nitrotoluene degradation
Organism: Natronococcus occultus SP4
1 reaction and 2 genes.
The model assigns no subsystems; reactions are grouped by the KEGG pathway of their KEGG reaction, so a group may be only a fragment of its pathway. Arrows are two-way because the pipeline did not curate directions.

- 2,4-Diamino-6-nitrotoluene <=> 2,4-Diamino-6-hydroxylaminotoluene in the intracellular. R08034 (EC 1.12.7.2, 1.12.99.6, 1.2.7.1, 1.2.7.4, 1.2.99.2, 2.1.1.245), encoded by NATOC_RS15000 [Natoc_3138] or NATOC_RS15010 [Natoc_3140].